Sulfur metabolism in Gracilibacter sp BRH c7a
Subsystem of AGORA2 Gracilibacter sp BRH c7a, a genome-scale metabolic model of Gracilibacter sp BRH c7a, version 2.01. It holds 4 reactions and 10 genes.
Reactions are grouped by the subsystem they have in other AGORA2 strains.

1. Sulfate adenyltransferase, EC 2.7.7.4
   ATP + GTP + Water + sulfate => 5-adenylyl sulfate(2-) + GDP + hydrogenphosphate + Diphosphate  (cytoplasm)
   Genes: Gracilibacter_sp_BRH_c7a.RAST.CDS.651 and Gracilibacter_sp_BRH_c7a.RAST.CDS.652

2. AMP,sulfite:(FAD) oxidoreductase, EC 1.8.99.2
   AMP + Flavin adenine dinucleotide oxidized + 2 proton + Sulfite <=> 5-adenylyl sulfate(2-) + Flavin adenine dinucleotide reduced  (cytoplasm)
   Genes: Gracilibacter_sp_BRH_c7a.RAST.CDS.1944 and unknown gene

3. AMP,sulfite:thioredoxin-disulfide oxidoreductase(adenosine-5-phosphosulfate-forming), EC 1.8.4.10
   Water + Phosphoadenosine phosphosulfate + Reduced thioredoxin => AMP + 2 proton + hydrogenphosphate + Sulfite + Oxidized thioredoxin  (cytoplasm)
   Genes: Gracilibacter_sp_BRH_c7a.RAST.CDS.653 and Gracilibacter_sp_BRH_c7a.RAST.CDS.653

4. Thioredoxin reductase (EC 1.8.1.9)
   proton + Nicotinamide adenine dinucleotide phosphate - reduced + Oxidized thioredoxin <=> Nicotinamide adenine dinucleotide phosphate + Reduced thioredoxin  (cytoplasm)
   Genes: Gracilibacter_sp_BRH_c7a.RAST.CDS.1606 or Gracilibacter_sp_BRH_c7a.RAST.CDS.1098 or Gracilibacter_sp_BRH_c7a.RAST.CDS.2138 or Gracilibacter_sp_BRH_c7a.RAST.CDS.1102 or Gracilibacter_sp_BRH_c7a.RAST.CDS.3244 or Gracilibacter_sp_BRH_c7a.RAST.CDS.2404